AGORA2 Enterococcus faecalis Merz204: Plant polysaccharide degradation
Organism: Enterococcus faecalis Merz204
3 reactions.

reaction | equation | compartment | EC | gene rule | PMID
KESTOASEe: Beta-2-1 fructan degradation, extracellular | 2 H2O + Kestose (2 fru, 1 glc inulin-type fructo-oligosaccharide) -> 2 D-Fructose + D-glucose | extracellular space | 3.2.1.65 | - | -
KESTOPTASEe: Beta-2-1 fructan degradation, extracellular | 4 H2O + Kestopentaose (4 fru, 1 glc inulin-type fructo-oligosaccharide) -> 4 D-Fructose + D-glucose | extracellular space | 3.2.1.65 | - | -
KESTOTTRASEe: Beta-2-1 fructan degradation, extracellular | 3 H2O + Kestotetraose (3 fru, 1 glc inulin-type fructo-oligosaccharide) -> 3 D-Fructose + D-glucose | extracellular space | 3.2.1.65 | - | -